Peptide metabolism in Bifidobacterium mongoliense DSM 21395
Subsystem of AGORA2 Bifidobacterium mongoliense DSM 21395, a genome-scale metabolic model of Bifidobacterium mongoliense DSM 21395, version 2.01. It holds 18 reactions and 2 genes.

- L-alanyl-L-aspartate + Water <=> L-alanine + L-aspartate in the cytosol. Hydrolysis of L-alanyl-L-aspartate (EC 3.4.11.23), encoded by g.239961.CDS.1706 or g.239961.CDS.222.
- L-alanyl-L-glutamine + Water <=> L-alanine + L-glutamine in the cytosol. Hydrolysis of L-alanyl-L-glutamine (EC 3.4.11.23), encoded by g.239961.CDS.1706 or g.239961.CDS.222.
- L-alanyl-L-glutamate + Water <=> L-alanine + L-glutamate in the cytosol. Hydrolysis of L-alanyl-L-glutamate (EC 3.4.11.23), encoded by g.239961.CDS.1706 or g.239961.CDS.222.
- L-alanylglycine + Water <=> L-alanine + Glycine in the cytosol. Hydrolysis of L-alanylglycine (EC 3.4.11.23), encoded by g.239961.CDS.1706 or g.239961.CDS.222.
- L-alanyl-L-histidine + Water <=> L-alanine + L-histidine in the cytosol. Hydrolysis of L-alanyl-L-histidine (EC 3.4.11.23), encoded by g.239961.CDS.1706 or g.239961.CDS.222.
- L-alanyl-L-leucine + Water <=> L-alanine + L-leucine in the cytosol. Hydrolysis of L-alanyl-L-leucine (EC 3.4.11.23), encoded by g.239961.CDS.1706 or g.239961.CDS.222.
- L-alanyl-L-threonine + Water <=> L-alanine + L-threonine in the cytosol. Hydrolysis of L-alanyl-L-threonine (EC 3.4.11.23), encoded by g.239961.CDS.1706 or g.239961.CDS.222.
- Water + L-methionyl-L-alanine <=> L-alanine + L-methionine in the cytosol. Hydrolysis of L-methionyl-L-alanine (EC 3.4.11.23), encoded by g.239961.CDS.1706 or g.239961.CDS.222.
- Glycyl-L-methionine + Water <=> Glycine + L-methionine in the cytosol. Hydrolysis of Glycyl-L-methionine (EC 3.4.11.23), encoded by g.239961.CDS.1706 or g.239961.CDS.222.
- Glycyl-L-asparagine + Water <=> L-asparagine + Glycine in the cytosol. Hydrolysis of Glycyl-L-asparagine (EC 3.4.11.23), encoded by g.239961.CDS.1706 or g.239961.CDS.222.
- Glycyl-L-aspartate + Water <=> L-aspartate + Glycine in the cytosol. Hydrolysis of Glycyl-L-aspartate (EC 3.4.11.23), encoded by g.239961.CDS.1706 or g.239961.CDS.222.
- Glycyl-L-glutamine + Water <=> L-glutamine + Glycine in the cytosol. Hydrolysis of Glycyl-L-glutamine (EC 3.4.11.23), encoded by g.239961.CDS.1706 or g.239961.CDS.222.
- Glycyl-L-glutamate + Water <=> L-glutamate + Glycine in the cytosol. Hydrolysis of Glycyl-L-glutamate (EC 3.4.11.23), encoded by g.239961.CDS.1706 or g.239961.CDS.222.
- Glycylleucine + Water <=> Glycine + L-leucine in the cytosol. Hydrolysis of Glycylleucine (EC 3.4.11.2), encoded by g.239961.CDS.1706 or g.239961.CDS.222.
- Glycylphenylalanine + Water <=> Glycine + L-phenylalanine in the cytosol. Hydrolysis of Glycylphenylalanine (EC 3.4.11.2), encoded by g.239961.CDS.1706 or g.239961.CDS.222.
- Glycylproline + Water <=> Glycine + L-proline in the cytosol. Hydrolysis of Prolylglycine (EC 3.4.13.18), encoded by g.239961.CDS.1706 or g.239961.CDS.222.
- Glycyl-L-tyrosine + Water <=> Glycine + L-tyrosine in the cytosol. Hydrolysis of Glycyl-L-tyrosine (EC 3.4.11.23), encoded by g.239961.CDS.1706 or g.239961.CDS.222.
- Gly-Cys + Water => L-cysteine + Glycine in the cytosol. Gly-Cys aminopeptidase, encoded by g.239961.CDS.1706 or g.239961.CDS.222.

Genes: g.239961.CDS.1706, g.239961.CDS.222